Pathway: Sulfur cycle - Agrobacterium pusense CFBP5875
KEGG pathway rpus01320
Organism: Agrobacterium pusense CFBP5875 (Prokaryotes > Bacteria > Alphaproteobacteria > Agrobacterium)
Projected from a reference pathway through KEGG orthologs, so not all of it need apply to this organism.
Class: Pathway map

Assimilatory sulfate reduction, sulfate => H2S (module M00176, partly present):
1) Sulfate => Adenylyl sulfate. ATP + Sulfate <=> Diphosphate + Adenylyl sulfate (R00529, EC 2.7.7.4). Catalysed by sulfate adenylyltransferase subunit 1: cysN (CFBP5875_02610); sulfate adenylyltransferase subunit 2: cysD (CFBP5875_02615).
2) Adenylyl sulfate => 3'-Phosphoadenylyl sulfate. Reaction R00509. No gene is listed for this step.
3) 3'-Phosphoadenylyl sulfate => Sulfite. Thioredoxin + 3'-Phosphoadenylyl sulfate <=> Thioredoxin disulfide + Sulfite + Adenosine 3',5'-bisphosphate (R02021, EC 1.8.4.8). Catalysed by phosphoadenosine phosphosulfate reductase: CFBP5875_02620.
4) Sulfite => Hydrogen sulfide. Hydrogen sulfide + 3 NADP+ + 3 H2O <=> Sulfite + 3 NADPH + 3 H+ (R00858, EC 1.8.1.2). Catalysed by sulfite reductase (NADPH) flavoprotein alpha-component: CFBP5875_13305; sulfite reductase (NADPH) hemoprotein beta-component: CFBP5875_06320.

Further reactions:
  Hydrogen sulfide => L-Cysteine. O-Acetyl-L-serine + Hydrogen sulfide <=> L-Cysteine + Acetate (R00897, EC 2.5.1.47). Catalysed by cysteine synthase: CFBP5875_05000, cysK (CFBP5875_14110), CFBP5875_15680.

Modules complete in this genome:
  Cysteine biosynthesis, serine => cysteine (M00021)
